SRR9206104.asm1 (Gibbons-Lab/2021_microbiome_course_data): Fatty acid synthesis
Organism: an organism or community that the file does not name
4 reactions and 7 genes.
The model file names no subsystems; reactions are grouped by the subsystem or pathway that their identifiers have in BiGG, VMH, KEGG or MetaCyc, so a group may be only a fragment of its pathway.

reaction | equation | compartment | EC | gene rule | PMID
Fatty acid biosynthesis (n-C14:1) | Dodecanoyl-ACP (n-C12:0ACP) + 2 H+ + Malonyl-[acyl-carrier protein] + NADPH => Acyl carrier protein + CO2 + H2O + NADP+ + Cis-tetradec-7-enoyl-[acyl-carrier protein] (n-C14:1) | cytosol | - | (k141_1084_45 and k141_1085_418 and k141_466_52 and k141_852_204) or (k141_1085_418 and k141_466_52 and k141_852_204 and k141_932_19) | -
B-ketoacyl synthetase (octadecanoate) | Acetyl-CoA + 23 H+ + 8 Malonyl CoA + 16 NADPH => 8 CO2 + 9 CoA + 7 H2O + 16 NADP+ + Octadecanoate (n-C18:0) | cytosol | 2.3.1.41 | (k141_1085_418 and k141_852_204 and k141_923_4 and k141_932_19) or (k141_1085_418 and k141_805_35 and k141_852_204 and k141_923_4 and k141_932_19) | -
B-ketoacyl synthetase (n-C18:1) | Acetyl-CoA + 22 H+ + 8 Malonyl CoA + 15 NADPH => 8 CO2 + 9 CoA + 7 H2O + 15 NADP+ + Octadecenoate (n-C18:1) | cytosol | - | (k141_1085_418 and k141_852_204 and k141_923_4 and k141_932_19) or (k141_1085_418 and k141_805_35 and k141_852_204 and k141_923_4 and k141_932_19) | -
B-ketoacyl synthetase (n-C16:1) | Acetyl-CoA + 19 H+ + 7 Malonyl CoA + 13 NADPH => 7 CO2 + 8 CoA + 6 H2O + Hexadecenoate (n-C16:1) + 13 NADP+ | cytosol | - | (k141_1085_418 and k141_852_204 and k141_923_4 and k141_932_19) or (k141_1085_418 and k141_805_35 and k141_852_204 and k141_923_4 and k141_932_19) | -

Genes: k141_1084_45, k141_1085_418, k141_466_52, k141_852_204, k141_932_19, k141_923_4, k141_805_35